Mada85 (Talon-Jost/SynCom): 2,4,5-trichlorophenoxyacetate degradation
Organism: an organism or community that the file does not name
3 reactions and 6 genes.

1. 3-oxoadipate:NAD+ oxidoreductase, EC 1.3.1.32
   H+ + NADH + Maleylacetate -> NAD + 3-Oxoadipate  (cytosol)
   Genes: gnl_DSMZ_unitig_0_quiver_consensus_1029175_1030635 or gnl_DSMZ_unitig_0_quiver_consensus_1041506_1042924 or gnl_DSMZ_unitig_0_quiver_consensus_1611197_1609722 or gnl_DSMZ_unitig_0_quiver_consensus_2522823_2521333 or gnl_DSMZ_unitig_0_quiver_consensus_2972428_2973930 or gnl_DSMZ_unitig_0_quiver_consensus_3159363_3157924
   KEGG R02988; MetaNetX MNXR107871

2. 3-oxoadipate:NADP+ oxidoreductase, EC 1.3.1.32
   H+ + NADPH + Maleylacetate -> NADP + 3-Oxoadipate  (cytosol)
   Genes: gnl_DSMZ_unitig_0_quiver_consensus_1029175_1030635 or gnl_DSMZ_unitig_0_quiver_consensus_1041506_1042924 or gnl_DSMZ_unitig_0_quiver_consensus_1611197_1609722 or gnl_DSMZ_unitig_0_quiver_consensus_2522823_2521333 or gnl_DSMZ_unitig_0_quiver_consensus_2972428_2973930 or gnl_DSMZ_unitig_0_quiver_consensus_3159363_3157924
   KEGG R02989; MetaNetX MNXR107872

3. maleylacetate reductase, EC 1.3.1.32
   H+ + NADH + 5-Methylmaleylacetate -> NAD + 2-Methyl-3-oxoadipate  (cytosol)
   Genes: gnl_DSMZ_unitig_0_quiver_consensus_1029175_1030635 or gnl_DSMZ_unitig_0_quiver_consensus_1041506_1042924 or gnl_DSMZ_unitig_0_quiver_consensus_1611197_1609722 or gnl_DSMZ_unitig_0_quiver_consensus_2522823_2521333 or gnl_DSMZ_unitig_0_quiver_consensus_2972428_2973930 or gnl_DSMZ_unitig_0_quiver_consensus_3159363_3157924

Genes: gnl_DSMZ_unitig_0_quiver_consensus_1029175_1030635, gnl_DSMZ_unitig_0_quiver_consensus_1041506_1042924, gnl_DSMZ_unitig_0_quiver_consensus_1611197_1609722, gnl_DSMZ_unitig_0_quiver_consensus_2522823_2521333, gnl_DSMZ_unitig_0_quiver_consensus_2972428_2973930, gnl_DSMZ_unitig_0_quiver_consensus_3159363_3157924